Urea cycle in Homo sapiens
Subsystem of ecModel_batch (SysBioChalmers/EnzymeConstrained_humanModels), a genome-scale metabolic model of Homo sapiens. It holds 3 reactions and 1 gene.

reaction | equation | compartment | EC | gene rule | PMID
Carbon-Dioxide:Ammonia Ligase (ADP-Forming, Carbamate-Phosphorylating)  (No1) | 2 ATP [mitochondria] + CO2 [mitochondria] + H2O [mitochondria] + NH4+ [mitochondria] + 0.0053419 prot_P31327 [extracellular] -> 2 ADP [mitochondria] + carbamoyl-phosphate [mitochondria] + 3 H+ [mitochondria] + Pi [mitochondria] | several | - | CPS1 | -
RE0691 | 4-aminobutanal -> 1-pyrroline + H2O | cytosol | 2.6.1.82 | - | -
RE0691C (reversible) | 1-pyrroline + H2O -> 4-aminobutanal | cytosol | 2.6.1.82 | - | -